AGORA2 Staphylococcus aureus subsp aureus CIG1057: Histidine metabolism
Organism: Staphylococcus aureus subsp aureus CIG1057
17 reactions and 16 genes.

1. ATP phosphoribosyltransferase (ATPPRT), EC 2.4.2.17
   ATP + 5-Phospho-alpha-D-ribose 1-diphosphate → Diphosphate + 1-(5-Phosphoribosyl)-ATP  (cytosol)
   Genes: 931432.3.509_2.peg
   MetaNetX MNXR68424

2. phosphoribosyl-ATP pyrophosphatase (PRATPP), EC 3.6.1.31
   H2O + 1-(5-Phosphoribosyl)-ATP → H+ + Diphosphate + 1-(5-Phosphoribosyl)-AMP  (cytosol)
   Genes: 931432.3.501_5_4.peg
   MetaNetX MNXR4426

3. phosphoribosyl-AMP cyclohydrolase (PRAMPC), EC 3.5.4.19
   H2O + 1-(5-Phosphoribosyl)-AMP → 1-(5-Phosphoribosyl)-5-[(5-phosphoribosylamino)methylideneamino]imidazole-4-carboxamide  (cytosol)
   Genes: 931432.3.501_5_4.peg
   MetaNetX MNXR4424

4. 1-(5-phosphoribosyl)-5-[(5-phosphoribosylamino)methylideneamino)imidazole-4-carboxamide isomerase (PRMICI), EC 5.3.1.16
   1-(5-Phosphoribosyl)-5-[(5-phosphoribosylamino)methylideneamino]imidazole-4-carboxamide ⇌ 5-[(5-phospho-1-deoxyribulos-1-ylamino)methylideneamino]-1-(5-phosphoribosyl)imidazole-4-carboxamide  (cytosol)
   Genes: 931432.3.503_6.peg
   MetaNetX MNXR4439

5. Imidazole-glycerol-3-phosphate synthase (IG3PS), EC 2.4.2.-
   L-glutamine + 5-[(5-phospho-1-deoxyribulos-1-ylamino)methylideneamino]-1-(5-phosphoribosyl)imidazole-4-carboxamide → 5-Amino-1-(5-Phospho-D-ribosyl)imidazole-4-carboxamide + D-erythro-1-(Imidazol-4-yl)glycerol 3-phosphate + L-glutamate + H+  (cytosol)
   Genes: 931432.3.504_7.peg
   MetaNetX MNXR31741

6. imidazoleglycerol-phosphate dehydratase (IGPDH), EC 4.2.1.19
   D-erythro-1-(Imidazol-4-yl)glycerol 3-phosphate → H2O + 3-(Imidazol-4-yl)-2-oxopropyl phosphate  (cytosol)
   Genes: 931432.3.505_8.peg
   MetaNetX MNXR3090

7. Histidinol-phosphate aminotransferase (EC 2.6.1.9) (HSTPTr)
   2-Oxoglutarate + L-Histidinol phosphate ⇌ L-glutamate + 3-(Imidazol-4-yl)-2-oxopropyl phosphate  (cytosol)
   Genes: SACIG1057_RS10595 and SACIG1057_RS06960
   MetaNetX MNXR31722

8. histidinol-phosphatase (HISTP), EC 3.1.3.15
   H2O + L-Histidinol phosphate → L-Histidinol + phosphate  (cytosol)
   MetaNetX MNXR2969

9. histidinol dehydrogenase (HISTD), EC 1.1.1.23
   H2O + L-Histidinol + 2 NAD+ → 3 H+ + L-histidine + 2 NADH  (cytosol)
   Genes: 931432.3.507_15.peg
   MetaNetX MNXR2968

10. Histidase (HISD), EC 4.3.1.3
   L-histidine → Ammonium + Urocanate  (cytosol)
   Genes: SACIG1057_RS07175
   MetaNetX MNXR83116

11. Urocanase (URCN), EC 4.2.1.49
   H2O + Urocanate → 4-Imidazolone-5-propanoate  (cytosol)
   Genes: SACIG1057_RS05280
   KEGG R02914; MetaNetX MNXR105150

12. Imidazolonepropionase (IZPN), EC 3.5.2.7
   4-Imidazolone-5-propanoate + H2O → N-Formimidoyl-L-glutamate + H+  (cytosol)
   Genes: SACIG1057_RS05275
   Rhea 23663; KEGG R02288; MetaNetX MNXR100896

13. formimidoylglutamase (FGLU), EC 3.5.3.8
   N-Formimidoyl-L-glutamate + H2O + H+ → Formamide + L-glutamate  (cytosol)
   Genes: SACIG1057_RS05295
   MetaNetX MNXR33152

14. L-histidinol:NAD+ oxidoreductase (HISTDOX)
   L-Histidinol + NAD+ ⇌ H+ + L-Histidinal + NADH  (cytosol)
   Genes: SACIG1057_RS06965
   MetaNetX MNXR58251

15. L-histidinal:NAD+ oxidoreductase (HISTLOX)
   H2O + L-Histidinal + NAD+ → 2 H+ + L-histidine + NADH  (cytosol)
   Genes: SACIG1057_RS06965
   MetaNetX MNXR59227

16. Imidazole Acetaldeyde Dehydrogenase (IMACTD), EC 1.2.1.3
   H2O + imidazole-4-acetaldehyde + NAD+ → 2 H+ + imidazol-4-ylacetate + NADH  (cytosol)
   Genes: SACIG1057_RS18170 or SACIG1057_RS12885
   Rhea 31062; KEGG R04065; MetaNetX MNXR95745

17. iad[c] amidohydrolase (INHINDH), EC 3.5.1.4
   H2O + Indole-3-acetamide → indole-3-acetate + Ammonium  (cytosol)
   Genes: SACIG1057_RS17710
   MetaNetX MNXR81679

Genes: 931432.3.509_2.peg, SACIG1057_RS05295, SACIG1057_RS07175, 931432.3.507_15.peg, SACIG1057_RS06965, SACIG1057_RS10595, SACIG1057_RS06960, 931432.3.504_7.peg, 931432.3.505_8.peg, SACIG1057_RS18170, SACIG1057_RS12885, SACIG1057_RS17710, SACIG1057_RS05275, 931432.3.501_5_4.peg, 931432.3.503_6.peg, SACIG1057_RS05280